Glycerol-3-phosphate dehydrogenase [NAD(+)], cytoplasmic (gene GPD1, UniProt P21695, HMDBP00837, locus 12q12-q13); also called GPD-C, GPDH-C (part 32 of 162)

Organism: Homo sapiens

Pathways
Cardiolipin Biosynthesis CL(a-13:0/i-22:0/18:2(9Z,11Z)/i-12:0) (SMP48484); Cardiolipin Biosynthesis CL(a-13:0/i-22:0/18:2(9Z,11Z)/i-13:0) (SMP48485); Cardiolipin Biosynthesis CL(a-13:0/i-22:0/18:2(9Z,11Z)/i-14:0) (SMP48486); Cardiolipin Biosynthesis CL(a-13:0/i-22:0/18:2(9Z,11Z)/i-15:0) (SMP48487); Cardiolipin Biosynthesis CL(a-13:0/i-22:0/18:2(9Z,11Z)/i-16:0) (SMP48488); Cardiolipin Biosynthesis CL(a-13:0/i-22:0/18:2(9Z,11Z)/i-17:0) (SMP48489); Cardiolipin Biosynthesis CL(a-13:0/i-22:0/18:2(9Z,11Z)/i-18:0) (SMP48490); Cardiolipin Biosynthesis CL(a-13:0/i-22:0/18:2(9Z,11Z)/i-19:0) (SMP48491); Cardiolipin Biosynthesis CL(a-13:0/i-22:0/18:2(9Z,11Z)/i-20:0) (SMP48492); Cardiolipin Biosynthesis CL(a-13:0/i-22:0/18:2(9Z,11Z)/i-21:0) (SMP48493); Cardiolipin Biosynthesis CL(a-13:0/i-22:0/18:2(9Z,11Z)/i-22:0) (SMP48494); Cardiolipin Biosynthesis CL(a-13:0/i-22:0/18:2(9Z,11Z)/i-24:0) (SMP48495); Cardiolipin Biosynthesis CL(a-13:0/i-22:0/a-13:0/18:2(9Z,11Z)) (SMP48496); Cardiolipin Biosynthesis CL(a-13:0/i-22:0/a-13:0/a-13:0) (SMP48497); Cardiolipin Biosynthesis CL(a-13:0/i-22:0/a-13:0/a-15:0) (SMP48498); Cardiolipin Biosynthesis CL(a-13:0/i-22:0/a-13:0/a-17:0) (SMP48499); Cardiolipin Biosynthesis CL(a-13:0/i-22:0/a-13:0/a-21:0) (SMP48500); Cardiolipin Biosynthesis CL(a-13:0/i-22:0/a-13:0/a-25:0) (SMP48501); Cardiolipin Biosynthesis CL(a-13:0/i-22:0/a-13:0/i-12:0) (SMP48502); Cardiolipin Biosynthesis CL(a-13:0/i-22:0/a-13:0/i-13:0) (SMP48503); Cardiolipin Biosynthesis CL(a-13:0/i-22:0/a-13:0/i-14:0) (SMP48504); Cardiolipin Biosynthesis CL(a-13:0/i-22:0/a-13:0/i-15:0) (SMP48505); Cardiolipin Biosynthesis CL(a-13:0/i-22:0/a-13:0/i-16:0) (SMP48506); Cardiolipin Biosynthesis CL(a-13:0/i-22:0/a-13:0/i-17:0) (SMP48507); Cardiolipin Biosynthesis CL(a-13:0/i-22:0/a-13:0/i-18:0) (SMP48508); Cardiolipin Biosynthesis CL(a-13:0/i-22:0/a-13:0/i-19:0) (SMP48509); Cardiolipin Biosynthesis CL(a-13:0/i-22:0/a-13:0/i-20:0) (SMP48510); Cardiolipin Biosynthesis CL(a-13:0/i-22:0/a-13:0/i-21:0) (SMP48511); Cardiolipin Biosynthesis CL(a-13:0/i-22:0/a-13:0/i-22:0) (SMP48512); Cardiolipin Biosynthesis CL(a-13:0/i-22:0/a-13:0/i-24:0) (SMP48513); Cardiolipin Biosynthesis CL(a-13:0/i-22:0/a-15:0/18:2(9Z,11Z)) (SMP48514); Cardiolipin Biosynthesis CL(a-13:0/i-22:0/a-15:0/a-13:0) (SMP48515); Cardiolipin Biosynthesis CL(a-13:0/i-22:0/a-15:0/a-15:0) (SMP48516); Cardiolipin Biosynthesis CL(a-13:0/i-22:0/a-15:0/a-17:0) (SMP48517); Cardiolipin Biosynthesis CL(a-13:0/i-22:0/a-15:0/a-21:0) (SMP48518); Cardiolipin Biosynthesis CL(a-13:0/i-22:0/a-15:0/a-25:0) (SMP48519); Cardiolipin Biosynthesis CL(a-13:0/i-22:0/a-15:0/i-12:0) (SMP48520); Cardiolipin Biosynthesis CL(a-13:0/i-22:0/a-15:0/i-14:0) (SMP48521); Cardiolipin Biosynthesis CL(a-13:0/i-22:0/a-15:0/i-15:0) (SMP48522); Cardiolipin Biosynthesis CL(a-13:0/i-22:0/a-15:0/i-16:0) (SMP48523); Cardiolipin Biosynthesis CL(a-13:0/i-22:0/a-15:0/i-17:0) (SMP48524); Cardiolipin Biosynthesis CL(a-13:0/i-22:0/a-15:0/i-18:0) (SMP48525); Cardiolipin Biosynthesis CL(a-13:0/i-22:0/a-15:0/i-19:0) (SMP48526); Cardiolipin Biosynthesis CL(a-13:0/i-22:0/a-15:0/i-20:0) (SMP48527); Cardiolipin Biosynthesis CL(a-13:0/i-22:0/a-15:0/i-21:0) (SMP48528); Cardiolipin Biosynthesis CL(a-13:0/i-22:0/a-15:0/i-22:0) (SMP48529); Cardiolipin Biosynthesis CL(a-13:0/i-22:0/a-15:0/i-24:0) (SMP48530); Cardiolipin Biosynthesis CL(a-13:0/i-22:0/a-17:0/18:2(9Z,11Z)) (SMP48531); Cardiolipin Biosynthesis CL(a-13:0/i-22:0/a-17:0/a-13:0) (SMP48532); Cardiolipin Biosynthesis CL(a-13:0/i-22:0/a-17:0/a-15:0) (SMP48533); Cardiolipin Biosynthesis CL(a-13:0/i-22:0/a-17:0/a-17:0) (SMP48534); Cardiolipin Biosynthesis CL(a-13:0/i-22:0/a-17:0/a-21:0) (SMP48535); Cardiolipin Biosynthesis CL(a-13:0/i-22:0/a-17:0/a-25:0) (SMP48536); Cardiolipin Biosynthesis CL(a-13:0/i-22:0/a-17:0/i-12:0) (SMP48537); Cardiolipin Biosynthesis CL(a-13:0/i-22:0/a-17:0/i-13:0) (SMP48538); Cardiolipin Biosynthesis CL(a-13:0/i-22:0/a-17:0/i-14:0) (SMP48539); Cardiolipin Biosynthesis CL(a-13:0/i-22:0/a-17:0/i-15:0) (SMP48540); Cardiolipin Biosynthesis CL(a-13:0/i-22:0/a-17:0/i-16:0) (SMP48541); Cardiolipin Biosynthesis CL(a-13:0/i-22:0/a-17:0/i-17:0) (SMP48542); Cardiolipin Biosynthesis CL(a-13:0/i-22:0/a-17:0/i-18:0) (SMP48543); Cardiolipin Biosynthesis CL(a-13:0/i-22:0/a-17:0/i-19:0) (SMP48544); Cardiolipin Biosynthesis CL(a-13:0/i-22:0/a-17:0/i-20:0) (SMP48545); Cardiolipin Biosynthesis CL(a-13:0/i-22:0/a-17:0/i-21:0) (SMP48546); Cardiolipin Biosynthesis CL(a-13:0/i-22:0/a-17:0/i-22:0) (SMP48547); Cardiolipin Biosynthesis CL(a-13:0/i-22:0/a-17:0/i-24:0) (SMP48548); Cardiolipin Biosynthesis CL(a-13:0/i-22:0/a-21:0/18:2(9Z,11Z)) (SMP48549); Cardiolipin Biosynthesis CL(a-13:0/i-22:0/a-21:0/a-13:0) (SMP48550); Cardiolipin Biosynthesis CL(a-13:0/i-22:0/a-21:0/a-15:0) (SMP48551); Cardiolipin Biosynthesis CL(a-13:0/i-22:0/a-21:0/a-17:0) (SMP48552); Cardiolipin Biosynthesis CL(a-13:0/i-22:0/a-21:0/a-21:0) (SMP48553); Cardiolipin Biosynthesis CL(a-13:0/i-22:0/a-21:0/a-25:0) (SMP48554); Cardiolipin Biosynthesis CL(a-13:0/i-22:0/a-21:0/i-12:0) (SMP48555); Cardiolipin Biosynthesis CL(a-13:0/i-22:0/a-21:0/i-13:0) (SMP48556); Cardiolipin Biosynthesis CL(a-13:0/i-22:0/a-21:0/i-14:0) (SMP48557); Cardiolipin Biosynthesis CL(a-13:0/i-22:0/a-21:0/i-15:0) (SMP48558); Cardiolipin Biosynthesis CL(a-13:0/i-22:0/a-21:0/i-16:0) (SMP48559); Cardiolipin Biosynthesis CL(a-13:0/i-22:0/a-21:0/i-17:0) (SMP48560); Cardiolipin Biosynthesis CL(a-13:0/i-22:0/a-21:0/i-18:0) (SMP48561); Cardiolipin Biosynthesis CL(a-13:0/i-22:0/a-21:0/i-19:0) (SMP48562); Cardiolipin Biosynthesis CL(a-13:0/i-22:0/a-21:0/i-20:0) (SMP48563); Cardiolipin Biosynthesis CL(a-13:0/i-22:0/a-21:0/i-21:0) (SMP48564); Cardiolipin Biosynthesis CL(a-13:0/i-22:0/a-21:0/i-22:0) (SMP48565); Cardiolipin Biosynthesis CL(a-13:0/i-22:0/a-21:0/i-24:0) (SMP48566); Cardiolipin Biosynthesis CL(a-13:0/i-22:0/a-25:0/18:2(9Z,11Z)) (SMP48567); Cardiolipin Biosynthesis CL(a-13:0/i-22:0/a-25:0/a-13:0) (SMP48568); Cardiolipin Biosynthesis CL(a-13:0/i-22:0/a-25:0/a-15:0) (SMP48569); Cardiolipin Biosynthesis CL(a-13:0/i-22:0/a-25:0/a-17:0) (SMP48570); Cardiolipin Biosynthesis CL(a-13:0/i-22:0/a-25:0/a-21:0) (SMP48571); Cardiolipin Biosynthesis CL(a-13:0/i-22:0/a-25:0/a-25:0) (SMP48572); Cardiolipin Biosynthesis CL(a-13:0/i-22:0/a-25:0/i-12:0) (SMP48573); Cardiolipin Biosynthesis CL(a-13:0/i-22:0/a-25:0/i-13:0) (SMP48574); Cardiolipin Biosynthesis CL(a-13:0/i-22:0/a-25:0/i-14:0) (SMP48575); Cardiolipin Biosynthesis CL(a-13:0/i-22:0/a-25:0/i-15:0) (SMP48576); Cardiolipin Biosynthesis CL(a-13:0/i-22:0/a-25:0/i-16:0) (SMP48577); Cardiolipin Biosynthesis CL(a-13:0/i-22:0/a-25:0/i-17:0) (SMP48578); Cardiolipin Biosynthesis CL(a-13:0/i-22:0/a-25:0/i-18:0) (SMP48579); Cardiolipin Biosynthesis CL(a-13:0/i-22:0/a-25:0/i-19:0) (SMP48580); Cardiolipin Biosynthesis CL(a-13:0/i-22:0/a-25:0/i-20:0) (SMP48581); Cardiolipin Biosynthesis CL(a-13:0/i-22:0/a-25:0/i-21:0) (SMP48582); Cardiolipin Biosynthesis CL(a-13:0/i-22:0/a-25:0/i-22:0) (SMP48583); Cardiolipin Biosynthesis CL(a-13:0/i-22:0/a-25:0/i-24:0) (SMP48584); Cardiolipin Biosynthesis CL(a-13:0/i-22:0/i-12:0/18:2(9Z,11Z)) (SMP48585); Cardiolipin Biosynthesis CL(a-13:0/i-22:0/i-12:0/a-13:0) (SMP48586); Cardiolipin Biosynthesis CL(a-13:0/i-22:0/i-12:0/a-15:0) (SMP48587); Cardiolipin Biosynthesis CL(a-13:0/i-22:0/i-12:0/a-17:0) (SMP48588); Cardiolipin Biosynthesis CL(a-13:0/i-22:0/i-12:0/a-21:0) (SMP48589); Cardiolipin Biosynthesis CL(a-13:0/i-22:0/i-12:0/a-25:0) (SMP48590); Cardiolipin Biosynthesis CL(a-13:0/i-22:0/i-12:0/i-12:0) (SMP48591); Cardiolipin Biosynthesis CL(a-13:0/i-22:0/i-12:0/i-13:0) (SMP48592); Cardiolipin Biosynthesis CL(a-13:0/i-22:0/i-12:0/i-14:0) (SMP48593); Cardiolipin Biosynthesis CL(a-13:0/i-22:0/i-12:0/i-15:0) (SMP48594); Cardiolipin Biosynthesis CL(a-13:0/i-22:0/i-12:0/i-16:0) (SMP48595); Cardiolipin Biosynthesis CL(a-13:0/i-22:0/i-12:0/i-17:0) (SMP48596); Cardiolipin Biosynthesis CL(a-13:0/i-22:0/i-12:0/i-18:0) (SMP48597); Cardiolipin Biosynthesis CL(a-13:0/i-22:0/i-12:0/i-19:0) (SMP48598); Cardiolipin Biosynthesis CL(a-13:0/i-22:0/i-12:0/i-20:0) (SMP48599); Cardiolipin Biosynthesis CL(a-13:0/i-22:0/i-12:0/i-21:0) (SMP48600); Cardiolipin Biosynthesis CL(a-13:0/i-22:0/i-12:0/i-22:0) (SMP48601); Cardiolipin Biosynthesis CL(a-13:0/i-22:0/i-12:0/i-24:0) (SMP48602); Cardiolipin Biosynthesis CL(a-13:0/i-22:0/i-13:0/18:2(9Z,11Z)) (SMP48603); Cardiolipin Biosynthesis CL(a-13:0/i-22:0/i-13:0/a-13:0) (SMP48604); Cardiolipin Biosynthesis CL(a-13:0/i-22:0/i-13:0/a-15:0) (SMP48605); Cardiolipin Biosynthesis CL(a-13:0/i-22:0/i-13:0/a-17:0) (SMP48606); Cardiolipin Biosynthesis CL(a-13:0/i-22:0/i-13:0/a-21:0) (SMP48607); Cardiolipin Biosynthesis CL(a-13:0/i-22:0/i-13:0/a-25:0) (SMP48608); Cardiolipin Biosynthesis CL(a-13:0/i-22:0/i-13:0/i-12:0) (SMP48609); Cardiolipin Biosynthesis CL(a-13:0/i-22:0/i-13:0/i-13:0) (SMP48610); Cardiolipin Biosynthesis CL(a-13:0/i-22:0/i-13:0/i-14:0) (SMP48611); Cardiolipin Biosynthesis CL(a-13:0/i-22:0/i-13:0/i-15:0) (SMP48612); Cardiolipin Biosynthesis CL(a-13:0/i-22:0/i-13:0/i-16:0) (SMP48613); Cardiolipin Biosynthesis CL(a-13:0/i-22:0/i-13:0/i-17:0) (SMP48614); Cardiolipin Biosynthesis CL(a-13:0/i-22:0/i-13:0/i-18:0) (SMP48615); Cardiolipin Biosynthesis CL(a-13:0/i-22:0/i-13:0/i-19:0) (SMP48616); Cardiolipin Biosynthesis CL(a-13:0/i-22:0/i-13:0/i-20:0) (SMP48617); Cardiolipin Biosynthesis CL(a-13:0/i-22:0/i-13:0/i-21:0) (SMP48618); Cardiolipin Biosynthesis CL(a-13:0/i-22:0/i-13:0/i-22:0) (SMP48619); Cardiolipin Biosynthesis CL(a-13:0/i-22:0/i-13:0/i-24:0) (SMP48620); Cardiolipin Biosynthesis CL(a-13:0/i-22:0/i-14:0/18:2(9Z,11Z)) (SMP48621); Cardiolipin Biosynthesis CL(a-13:0/i-22:0/i-14:0/a-13:0) (SMP48622); Cardiolipin Biosynthesis CL(a-13:0/i-22:0/i-14:0/a-15:0) (SMP48623); Cardiolipin Biosynthesis CL(a-13:0/i-22:0/i-14:0/a-17:0) (SMP48624); Cardiolipin Biosynthesis CL(a-13:0/i-22:0/i-14:0/a-21:0) (SMP48625); Cardiolipin Biosynthesis CL(a-13:0/i-22:0/i-14:0/a-25:0) (SMP48626); Cardiolipin Biosynthesis CL(a-13:0/i-22:0/i-14:0/i-12:0) (SMP48627); Cardiolipin Biosynthesis CL(a-13:0/i-22:0/i-14:0/i-13:0) (SMP48628); Cardiolipin Biosynthesis CL(a-13:0/i-22:0/i-14:0/i-14:0) (SMP48629); Cardiolipin Biosynthesis CL(a-13:0/i-22:0/i-14:0/i-15:0) (SMP48630); Cardiolipin Biosynthesis CL(a-13:0/i-22:0/i-14:0/i-16:0) (SMP48631); Cardiolipin Biosynthesis CL(a-13:0/i-22:0/i-14:0/i-17:0) (SMP48632); Cardiolipin Biosynthesis CL(a-13:0/i-22:0/i-14:0/i-18:0) (SMP48633); Cardiolipin Biosynthesis CL(a-13:0/i-22:0/i-14:0/i-19:0) (SMP48634); Cardiolipin Biosynthesis CL(a-13:0/i-22:0/i-14:0/i-20:0) (SMP48635); Cardiolipin Biosynthesis CL(a-13:0/i-22:0/i-14:0/i-21:0) (SMP48636); Cardiolipin Biosynthesis CL(a-13:0/i-22:0/i-14:0/i-22:0) (SMP48637); Cardiolipin Biosynthesis CL(a-13:0/i-22:0/i-14:0/i-24:0) (SMP48638); Cardiolipin Biosynthesis CL(a-13:0/i-22:0/i-15:0/18:2(9Z,11Z)) (SMP48639); Cardiolipin Biosynthesis CL(a-13:0/i-22:0/i-15:0/a-13:0) (SMP48640); Cardiolipin Biosynthesis CL(a-13:0/i-22:0/i-15:0/a-15:0) (SMP48641); Cardiolipin Biosynthesis CL(a-13:0/i-22:0/i-15:0/a-17:0) (SMP48642); Cardiolipin Biosynthesis CL(a-13:0/i-22:0/i-15:0/a-21:0) (SMP48643); Cardiolipin Biosynthesis CL(a-13:0/i-22:0/i-15:0/a-25:0) (SMP48644); Cardiolipin Biosynthesis CL(a-13:0/i-22:0/i-15:0/i-12:0) (SMP48645); Cardiolipin Biosynthesis CL(a-13:0/i-22:0/i-15:0/i-13:0) (SMP48646); Cardiolipin Biosynthesis CL(a-13:0/i-22:0/i-15:0/i-14:0) (SMP48647); Cardiolipin Biosynthesis CL(a-13:0/i-22:0/i-15:0/i-15:0) (SMP48648); Cardiolipin Biosynthesis CL(a-13:0/i-22:0/i-15:0/i-16:0) (SMP48649); Cardiolipin Biosynthesis CL(a-13:0/i-22:0/i-15:0/i-17:0) (SMP48650); Cardiolipin Biosynthesis CL(a-13:0/i-22:0/i-15:0/i-18:0) (SMP48651); Cardiolipin Biosynthesis CL(a-13:0/i-22:0/i-15:0/i-19:0) (SMP48652); Cardiolipin Biosynthesis CL(a-13:0/i-22:0/i-15:0/i-20:0) (SMP48653); Cardiolipin Biosynthesis CL(a-13:0/i-22:0/i-15:0/i-21:0) (SMP48654); Cardiolipin Biosynthesis CL(a-13:0/i-22:0/i-15:0/i-22:0) (SMP48655); Cardiolipin Biosynthesis CL(a-13:0/i-22:0/i-15:0/i-24:0) (SMP48656); Cardiolipin Biosynthesis CL(a-13:0/i-22:0/i-16:0/18:2(9Z,11Z)) (SMP48657); Cardiolipin Biosynthesis CL(a-13:0/i-22:0/i-16:0/a-13:0) (SMP48658); Cardiolipin Biosynthesis CL(a-13:0/i-22:0/i-16:0/a-15:0) (SMP48659); Cardiolipin Biosynthesis CL(a-13:0/i-22:0/i-16:0/a-17:0) (SMP48660); Cardiolipin Biosynthesis CL(a-13:0/i-22:0/i-16:0/a-21:0) (SMP48661); Cardiolipin Biosynthesis CL(a-13:0/i-22:0/i-16:0/a-25:0) (SMP48662); Cardiolipin Biosynthesis CL(a-13:0/i-22:0/i-16:0/i-12:0) (SMP48663); Cardiolipin Biosynthesis CL(a-13:0/i-22:0/i-16:0/i-13:0) (SMP48664); Cardiolipin Biosynthesis CL(a-13:0/i-22:0/i-16:0/i-14:0) (SMP48665); Cardiolipin Biosynthesis CL(a-13:0/i-22:0/i-16:0/i-15:0) (SMP48666); Cardiolipin Biosynthesis CL(a-13:0/i-22:0/i-16:0/i-16:0) (SMP48667); Cardiolipin Biosynthesis CL(a-13:0/i-22:0/i-16:0/i-17:0) (SMP48668); Cardiolipin Biosynthesis CL(a-13:0/i-22:0/i-16:0/i-18:0) (SMP48669); Cardiolipin Biosynthesis CL(a-13:0/i-22:0/i-16:0/i-19:0) (SMP48670); Cardiolipin Biosynthesis CL(a-13:0/i-22:0/i-16:0/i-20:0) (SMP48671); Cardiolipin Biosynthesis CL(a-13:0/i-22:0/i-16:0/i-21:0) (SMP48672); Cardiolipin Biosynthesis CL(a-13:0/i-22:0/i-16:0/i-22:0) (SMP48673); Cardiolipin Biosynthesis CL(a-13:0/i-22:0/i-16:0/i-24:0) (SMP48674); Cardiolipin Biosynthesis CL(a-13:0/i-22:0/i-17:0/18:2(9Z,11Z)) (SMP48675); Cardiolipin Biosynthesis CL(a-13:0/i-22:0/i-17:0/a-13:0) (SMP48676); Cardiolipin Biosynthesis CL(a-13:0/i-22:0/i-17:0/a-15:0) (SMP48677); Cardiolipin Biosynthesis CL(a-13:0/i-22:0/i-17:0/a-17:0) (SMP48678); Cardiolipin Biosynthesis CL(a-13:0/i-22:0/i-17:0/a-21:0) (SMP48679); Cardiolipin Biosynthesis CL(a-13:0/i-22:0/i-17:0/a-25:0) (SMP48680); Cardiolipin Biosynthesis CL(a-13:0/i-22:0/i-17:0/i-12:0) (SMP48681); Cardiolipin Biosynthesis CL(a-13:0/i-22:0/i-17:0/i-13:0) (SMP48682); Cardiolipin Biosynthesis CL(a-13:0/i-22:0/i-17:0/i-14:0) (SMP48683); Cardiolipin Biosynthesis CL(a-13:0/i-22:0/i-17:0/i-15:0) (SMP48684); Cardiolipin Biosynthesis CL(a-13:0/i-22:0/i-17:0/i-16:0) (SMP48685); Cardiolipin Biosynthesis CL(a-13:0/i-22:0/i-17:0/i-17:0) (SMP48686); Cardiolipin Biosynthesis CL(a-13:0/i-22:0/i-17:0/i-18:0) (SMP48687); Cardiolipin Biosynthesis CL(a-13:0/i-22:0/i-17:0/i-19:0) (SMP48688); Cardiolipin Biosynthesis CL(a-13:0/i-22:0/i-17:0/i-20:0) (SMP48689); Cardiolipin Biosynthesis CL(a-13:0/i-22:0/i-17:0/i-21:0) (SMP48690); Cardiolipin Biosynthesis CL(a-13:0/i-22:0/i-17:0/i-22:0) (SMP48691); Cardiolipin Biosynthesis CL(a-13:0/i-22:0/i-17:0/i-24:0) (SMP48692); Cardiolipin Biosynthesis CL(a-13:0/i-22:0/i-18:0/18:2(9Z,11Z)) (SMP48693); Cardiolipin Biosynthesis CL(a-13:0/i-22:0/i-18:0/a-13:0) (SMP48694); Cardiolipin Biosynthesis CL(a-13:0/i-22:0/i-18:0/a-15:0) (SMP48695); Cardiolipin Biosynthesis CL(a-13:0/i-22:0/i-18:0/a-17:0) (SMP48696); Cardiolipin Biosynthesis CL(a-13:0/i-22:0/i-18:0/a-21:0) (SMP48697); Cardiolipin Biosynthesis CL(a-13:0/i-22:0/i-18:0/a-25:0) (SMP48698); Cardiolipin Biosynthesis CL(a-13:0/i-22:0/i-18:0/i-12:0) (SMP48699); Cardiolipin Biosynthesis CL(a-13:0/i-22:0/i-18:0/i-13:0) (SMP48700); Cardiolipin Biosynthesis CL(a-13:0/i-22:0/i-18:0/i-14:0) (SMP48701); Cardiolipin Biosynthesis CL(a-13:0/i-22:0/i-18:0/i-15:0) (SMP48702); Cardiolipin Biosynthesis CL(a-13:0/i-22:0/i-18:0/i-16:0) (SMP48703); Cardiolipin Biosynthesis CL(a-13:0/i-22:0/i-18:0/i-17:0) (SMP48704); Cardiolipin Biosynthesis CL(a-13:0/i-22:0/i-18:0/i-18:0) (SMP48705); Cardiolipin Biosynthesis CL(a-13:0/i-22:0/i-18:0/i-19:0) (SMP48706); Cardiolipin Biosynthesis CL(a-13:0/i-22:0/i-18:0/i-20:0) (SMP48707); Cardiolipin Biosynthesis CL(a-13:0/i-22:0/i-18:0/i-21:0) (SMP48708); Cardiolipin Biosynthesis CL(a-13:0/i-22:0/i-18:0/i-22:0) (SMP48709); Cardiolipin Biosynthesis CL(a-13:0/i-22:0/i-18:0/i-24:0) (SMP48710); Cardiolipin Biosynthesis CL(a-13:0/i-22:0/i-19:0/a-13:0) (SMP48711); Cardiolipin Biosynthesis CL(a-13:0/i-22:0/i-19:0/a-15:0) (SMP48712); Cardiolipin Biosynthesis CL(a-13:0/i-22:0/i-19:0/a-17:0) (SMP48713); Cardiolipin Biosynthesis CL(a-13:0/i-22:0/i-19:0/a-21:0) (SMP48714); Cardiolipin Biosynthesis CL(a-13:0/i-22:0/i-19:0/a-25:0) (SMP48715); Cardiolipin Biosynthesis CL(a-13:0/i-22:0/i-19:0/i-12:0) (SMP48716); Cardiolipin Biosynthesis CL(a-13:0/i-22:0/i-19:0/i-13:0) (SMP48717); Cardiolipin Biosynthesis CL(a-13:0/i-22:0/i-19:0/i-14:0) (SMP48718); Cardiolipin Biosynthesis CL(a-13:0/i-22:0/i-19:0/i-15:0) (SMP48719); Cardiolipin Biosynthesis CL(a-13:0/i-22:0/i-19:0/i-16:0) (SMP48720); Cardiolipin Biosynthesis CL(a-13:0/i-22:0/i-19:0/i-17:0) (SMP48721); Cardiolipin Biosynthesis CL(a-13:0/i-22:0/i-19:0/i-18:0) (SMP48722); Cardiolipin Biosynthesis CL(a-13:0/i-22:0/i-19:0/i-19:0) (SMP48723); Cardiolipin Biosynthesis CL(a-13:0/i-22:0/i-19:0/i-20:0) (SMP48724); Cardiolipin Biosynthesis CL(a-13:0/i-22:0/i-19:0/i-21:0) (SMP48725); Cardiolipin Biosynthesis CL(a-13:0/i-22:0/i-19:0/i-22:0) (SMP48726); Cardiolipin Biosynthesis CL(a-13:0/i-22:0/i-19:0/i-24:0) (SMP48727); Cardiolipin Biosynthesis CL(a-13:0/i-22:0/i-20:0/18:2(9Z,11Z)) (SMP48728); Cardiolipin Biosynthesis CL(a-13:0/i-22:0/i-20:0/a-13:0) (SMP48729); Cardiolipin Biosynthesis CL(a-13:0/i-22:0/i-20:0/a-15:0) (SMP48730); Cardiolipin Biosynthesis CL(a-13:0/i-22:0/i-20:0/a-17:0) (SMP48731); Cardiolipin Biosynthesis CL(a-13:0/i-22:0/i-20:0/a-21:0) (SMP48732); Cardiolipin Biosynthesis CL(a-13:0/i-22:0/i-20:0/a-25:0) (SMP48733); Cardiolipin Biosynthesis CL(a-13:0/i-22:0/i-20:0/i-12:0) (SMP48734); Cardiolipin Biosynthesis CL(a-13:0/i-22:0/i-20:0/i-13:0) (SMP48735); Cardiolipin Biosynthesis CL(a-13:0/i-22:0/i-20:0/i-14:0) (SMP48736); Cardiolipin Biosynthesis CL(a-13:0/i-22:0/i-20:0/i-15:0) (SMP48737); Cardiolipin Biosynthesis CL(a-13:0/i-22:0/i-20:0/i-16:0) (SMP48738); Cardiolipin Biosynthesis CL(a-13:0/i-22:0/i-20:0/i-17:0) (SMP48739); Cardiolipin Biosynthesis CL(a-13:0/i-22:0/i-20:0/i-18:0) (SMP48740); Cardiolipin Biosynthesis CL(a-13:0/i-22:0/i-20:0/i-19:0) (SMP48741); Cardiolipin Biosynthesis CL(a-13:0/i-22:0/i-20:0/i-20:0) (SMP48742); Cardiolipin Biosynthesis CL(a-13:0/i-22:0/i-20:0/i-21:0) (SMP48743); Cardiolipin Biosynthesis CL(a-13:0/i-22:0/i-20:0/i-22:0) (SMP48744); Cardiolipin Biosynthesis CL(a-13:0/i-22:0/i-20:0/i-24:0) (SMP48745); Cardiolipin Biosynthesis CL(a-13:0/i-22:0/i-21:0/18:2(9Z,11Z)) (SMP48746); Cardiolipin Biosynthesis CL(a-13:0/i-22:0/i-21:0/a-13:0) (SMP48747); Cardiolipin Biosynthesis CL(a-13:0/i-22:0/i-21:0/a-15:0) (SMP48748); Cardiolipin Biosynthesis CL(a-13:0/i-22:0/i-21:0/a-17:0) (SMP48749); Cardiolipin Biosynthesis CL(a-13:0/i-22:0/i-21:0/a-21:0) (SMP48750); Cardiolipin Biosynthesis CL(a-13:0/i-22:0/i-21:0/a-25:0) (SMP48751); Cardiolipin Biosynthesis CL(a-13:0/i-22:0/i-21:0/i-12:0) (SMP48752); Cardiolipin Biosynthesis CL(a-13:0/i-22:0/i-21:0/i-13:0) (SMP48753); Cardiolipin Biosynthesis CL(a-13:0/i-22:0/i-21:0/i-14:0) (SMP48754); Cardiolipin Biosynthesis CL(a-13:0/i-22:0/i-21:0/i-15:0) (SMP48755); Cardiolipin Biosynthesis CL(a-13:0/i-22:0/i-21:0/i-16:0) (SMP48756); Cardiolipin Biosynthesis CL(a-13:0/i-22:0/i-21:0/i-17:0) (SMP48757); Cardiolipin Biosynthesis CL(a-13:0/i-22:0/i-21:0/i-18:0) (SMP48758); Cardiolipin Biosynthesis CL(a-13:0/i-22:0/i-21:0/i-19:0) (SMP48759); Cardiolipin Biosynthesis CL(a-13:0/i-22:0/i-21:0/i-20:0) (SMP48760); Cardiolipin Biosynthesis CL(a-13:0/i-22:0/i-21:0/i-21:0) (SMP48761); Cardiolipin Biosynthesis CL(a-13:0/i-22:0/i-21:0/i-22:0) (SMP48762); Cardiolipin Biosynthesis CL(a-13:0/i-22:0/i-21:0/i-24:0) (SMP48763); Cardiolipin Biosynthesis CL(a-13:0/i-22:0/i-22:0/18:2(9Z,11Z)) (SMP48764); Cardiolipin Biosynthesis CL(a-13:0/i-22:0/i-22:0/a-13:0) (SMP48765); Cardiolipin Biosynthesis CL(a-13:0/i-22:0/i-22:0/a-15:0) (SMP48766); Cardiolipin Biosynthesis CL(a-13:0/i-22:0/i-22:0/a-17:0) (SMP48767); Cardiolipin Biosynthesis CL(a-13:0/i-22:0/i-22:0/a-21:0) (SMP48768); Cardiolipin Biosynthesis CL(a-13:0/i-22:0/i-22:0/a-25:0) (SMP48769); Cardiolipin Biosynthesis CL(a-13:0/i-22:0/i-22:0/i-12:0) (SMP48770); Cardiolipin Biosynthesis CL(a-13:0/i-22:0/i-22:0/i-13:0) (SMP48771); Cardiolipin Biosynthesis CL(a-13:0/i-22:0/i-22:0/i-14:0) (SMP48772); Cardiolipin Biosynthesis CL(a-13:0/i-22:0/i-22:0/i-15:0) (SMP48773); Cardiolipin Biosynthesis CL(a-13:0/i-22:0/i-22:0/i-16:0) (SMP48774); Cardiolipin Biosynthesis CL(a-13:0/i-22:0/i-22:0/i-17:0) (SMP48775); Cardiolipin Biosynthesis CL(a-13:0/i-22:0/i-22:0/i-18:0) (SMP48776); Cardiolipin Biosynthesis CL(a-13:0/i-22:0/i-22:0/i-19:0) (SMP48777); Cardiolipin Biosynthesis CL(a-13:0/i-22:0/i-22:0/i-20:0) (SMP48778); Cardiolipin Biosynthesis CL(a-13:0/i-22:0/i-22:0/i-21:0) (SMP48779); Cardiolipin Biosynthesis CL(a-13:0/i-22:0/i-22:0/i-22:0) (SMP48780); Cardiolipin Biosynthesis CL(a-13:0/i-22:0/i-22:0/i-24:0) (SMP48781); Cardiolipin Biosynthesis CL(a-13:0/i-22:0/i-24:0/18:2(9Z,11Z)) (SMP48782); Cardiolipin Biosynthesis CL(a-13:0/i-22:0/i-24:0/a-13:0) (SMP48783); Cardiolipin Biosynthesis CL(a-13:0/i-22:0/i-24:0/a-15:0) (SMP48784); Cardiolipin Biosynthesis CL(a-13:0/i-22:0/i-24:0/a-17:0) (SMP48785); Cardiolipin Biosynthesis CL(a-13:0/i-22:0/i-24:0/a-21:0) (SMP48786); Cardiolipin Biosynthesis CL(a-13:0/i-22:0/i-24:0/a-25:0) (SMP48787); Cardiolipin Biosynthesis CL(a-13:0/i-22:0/i-24:0/i-12:0) (SMP48788); Cardiolipin Biosynthesis CL(a-13:0/i-22:0/i-24:0/i-13:0) (SMP48789); Cardiolipin Biosynthesis CL(a-13:0/i-22:0/i-24:0/i-14:0) (SMP48790); Cardiolipin Biosynthesis CL(a-13:0/i-22:0/i-24:0/i-15:0) (SMP48791); Cardiolipin Biosynthesis CL(a-13:0/i-22:0/i-24:0/i-16:0) (SMP48792); Cardiolipin Biosynthesis CL(a-13:0/i-22:0/i-24:0/i-17:0) (SMP48793); Cardiolipin Biosynthesis CL(a-13:0/i-22:0/i-24:0/i-18:0) (SMP48794); Cardiolipin Biosynthesis CL(a-13:0/i-22:0/i-24:0/i-19:0) (SMP48795); Cardiolipin Biosynthesis CL(a-13:0/i-22:0/i-24:0/i-20:0) (SMP48796); Cardiolipin Biosynthesis CL(a-13:0/i-22:0/i-24:0/i-21:0) (SMP48797); Cardiolipin Biosynthesis CL(a-13:0/i-22:0/i-24:0/i-22:0) (SMP48798); Cardiolipin Biosynthesis CL(a-13:0/i-22:0/i-24:0/i-24:0) (SMP48799); Cardiolipin Biosynthesis CL(a-13:0/i-24:0/18:2(9Z,11Z)/18:2(9Z,11Z)) (SMP48800); Cardiolipin Biosynthesis CL(a-13:0/i-24:0/18:2(9Z,11Z)/a-13:0) (SMP48801); Cardiolipin Biosynthesis CL(a-13:0/i-24:0/18:2(9Z,11Z)/a-15:0) (SMP48802); Cardiolipin Biosynthesis CL(a-13:0/i-24:0/18:2(9Z,11Z)/a-17:0) (SMP48803)